KBase model GCF_000300295.4: Galactose metabolism
Organism: Piscirickettsia salmonis LF-89 = ATCC VR-1361
5 reactions and 7 genes.
The model file names no subsystems; reactions are grouped by the subsystem or pathway that their identifiers have in BiGG, VMH, KEGG or MetaCyc, so a group may be only a fragment of its pathway.

1. ATP:D-tagatose-6-phosphate 1-phosphotransferase (rxn02314_c0), EC 2.7.1.11, 2.7.1.144, 2.7.1.56
   ATP + D-Tagatose 6-phosphate ⇌ ADP + H+ + D-Tagatose 1,6-biphosphate  (cytosol)
   Genes: PSLF89_RS20680

2. UDPglucose 4-epimerase (rxn00214_c0), EC 5.1.3.2
   UDP-glucose ⇌ UDP-galactose  (cytosol)
   Genes: PSLF89_RS03255 and PSLF89_RS07575 and PSLF89_RS23565

3. UTP:alpha-D-galactose-1-phosphate uridylyltransferase (rxn00355_c0), EC 2.7.7.10
   UTP + D-Galactose 1-phosphate ⇌ PPi + UDP-galactose  (cytosol)
   Genes: PSLF89_RS22045

4. Raffinose fructohydrolase (rxn01737_c0), EC 3.2.1.26
   H2O + Melitose → D-Fructose + Melibiose  (cytosol)
   Genes: PSLF89_RS22695

5. ATP:D-galactose 1-phosphotransferase (rxn00808_c0), EC 2.7.1.6
   ATP + Galactose ⇌ ADP + H+ + D-Galactose 1-phosphate  (cytosol)
   Genes: PSLF89_RS22040